Nucleotide interconversion in Mobiluncus mulieris ATCC 35243
Subsystem of AGORA2 Mobiluncus mulieris ATCC 35243, a genome-scale metabolic model of Mobiluncus mulieris ATCC 35243, version 2.01. It holds 36 reactions and 19 genes.
Reactions are grouped by the subsystem they have in other AGORA2 strains.

1. Adenylate Kinase, EC 2.7.4.3
   AMP + ATP <=> 2 ADP  (cytoplasm)
   Genes: HMPREF0577_RS07150
   Rhea 12976; KEGG R00127; MetaNetX MNXR95450

2. adenylate kinase (Inorganic triphosphate), EC 2.7.4.3
   AMP + triphosphate(5-) <=> ADP + Diphosphate  (cytoplasm)
   Genes: HMPREF0577_RS07150
   MetaNetX MNXR480

3. Adenylate Cyclase, EC 4.6.1.1
   ATP => 3,5-cyclic AMP(1-) + Diphosphate  (cytoplasm)
   Genes: HMPREF0577_RS08615 or HMPREF0577_RS08615
   Rhea 15392; KEGG R00089; MetaNetX MNXR95444

4. ADPribose Diphosphatase, EC 3.6.1.13
   ADPribose + Water => AMP + 2 proton + alpha-D-Ribose 5-phosphate  (cytoplasm)
   Genes: HMPREF0577_RS04800
   MetaNetX MNXR95480

5. Adenylosuccinate Synthase, EC 6.3.4.4
   L-aspartate + GTP + IMP => N6-(1,2-Dicarboxyethyl)-AMP + GDP + 2 proton + hydrogenphosphate  (cytoplasm)
   Genes: HMPREF0577_RS09620
   Rhea 15756; KEGG R01135; MetaNetX MNXR95495

6. 3, 5-Bisphosphate Nucleotidase, EC 3.1.3.7, 3.1.3.97
   Water + adenosine 3,5-bismonophosphate(4-) => AMP + hydrogenphosphate  (cytoplasm)
   Rhea 10043; KEGG R00188; MetaNetX MNXR96321

7. ITPcytidine 5-phosphotransferase, EC 2.7.4.14
   Cytidine + ITP(3-) => CMP + proton + IDP(3-)  (cytoplasm)
   Genes: HMPREF0577_RS03530
   MetaNetX MNXR73711

8. Cytidylate Kinase (CMP), EC 2.7.4.14, 2.7.4.25
   ATP + CMP <=> ADP + CDP  (cytoplasm)
   Genes: HMPREF0577_RS03530
   Rhea 11603; KEGG R00512; MetaNetX MNXR97047

9. Nucleoside-Diphosphate Kinase (ATP:CDP), EC 2.7.4.6
   ATP + CDP <=> ADP + CTP  (cytoplasm)
   Rhea 25240; KEGG R00570; MetaNetX MNXR101936

10. dCTP deaminase, EC 3.5.4.13
   CTP + Water + proton => Ammonium + UTP  (cytoplasm)
   Genes: HMPREF0577_RS08325
   MetaNetX MNXR82167

11. Nucleoside-Diphosphate Kinase (ATP:UDP), EC 2.7.4.6
   ATP + UDP <=> ADP + UTP  (cytoplasm)
   Rhea 25101; KEGG R00156; MetaNetX MNXR101935

12. ribonucleoside-triphosphate reductase (UTP), EC 1.17.4.2
   Reduced thioredoxin + UTP => dUTP + Water + Oxidized thioredoxin  (cytoplasm)
   Genes: HMPREF0577_RS09480
   KEGG R02023; MetaNetX MNXR104079

13. ribonucleoside-triphosphate reductase (CTP), EC 1.17.4.2
   CTP + Reduced thioredoxin => dCTP + Water + Oxidized thioredoxin  (cytoplasm)
   Genes: HMPREF0577_RS09480
   KEGG R02022; MetaNetX MNXR104076

14. dCTP deaminase, EC 3.5.4.13
   dCTP + Water + proton => dUTP + Ammonium  (cytoplasm)
   Genes: HMPREF0577_RS08325
   Rhea 22683; KEGG R02325; MetaNetX MNXR97201

15. Ribonucleoside-Diphosphate Reductase (CDP), EC 1.17.4.1
   CDP + Reduced thioredoxin => dCDP + Water + Oxidized thioredoxin  (cytoplasm)
   Genes: (HMPREF0577_RS08485 or HMPREF0577_RS06995) and HMPREF0577_RS06990 and HMPREF0577_RS08475
   KEGG R02024; MetaNetX MNXR104064

16. Cytidylate Kinase (dCMP), EC 2.7.4.13, 2.7.4.14, 2.7.4.25
   ATP + dCMP <=> ADP + dCDP  (cytoplasm)
   Genes: HMPREF0577_RS03530
   Rhea 25097; KEGG R01665; MetaNetX MNXR97053

17. Deoxyadenosine Deaminase, EC 3.5.4.4
   2-deoxyadenosine + Water + proton => Deoxyinosine + Ammonium  (cytoplasm)
   Genes: HMPREF0577_RS00320
   Rhea 28193; KEGG R02556; MetaNetX MNXR97076

18. Deoxyguanylate Kinase (dGMP:ATP), EC 2.7.4.12, 2.7.4.13, 2.7.4.8
   ATP + dGMP <=> ADP + dGDP  (cytoplasm)
   Genes: HMPREF0577_RS03880
   Rhea 12700; KEGG R02090; MetaNetX MNXR97320

19. Deoxyuridine Phosphorylase, EC 2.4.2.1, 2.4.2.2, 2.4.2.3, 2.4.2.4
   Deoxyuridine + hydrogenphosphate <=> 2-Deoxy-D-ribose 1-phosphate + uracil  (cytoplasm)
   Genes: HMPREF0577_RS04955 or HMPREF0577_RS03475
   Rhea 22827; KEGG R02484; MetaNetX MNXR97818

20. IMP Dehydrogenase, EC 1.1.1.205
   Water + IMP + Nicotinamide adenine dinucleotide => proton + Nicotinamide adenine dinucleotide - reduced + Xanthosine 5-phosphate  (cytoplasm)
   Genes: HMPREF0577_RS02470
   Rhea 11711; KEGG R01130; MetaNetX MNXR100830

21. GMP Synthase, EC 6.3.5.2
   ATP + L-glutamine + Water + Xanthosine 5-phosphate => AMP + L-glutamate + GMP + 2 proton + Diphosphate  (cytoplasm)
   Genes: HMPREF0577_RS06560
   Rhea 11683; KEGG R01231; MetaNetX MNXR100384

22. Guanylate Kinase (GMP:ATP), EC 2.7.4.8
   ATP + GMP <=> ADP + GDP  (cytoplasm)
   Genes: HMPREF0577_RS03880
   Rhea 20783; KEGG R00332; MetaNetX MNXR100144

23. guanylate kinase (GMPdATP), EC 2.7.4.8
   dATP + GMP <=> dADP + GDP  (cytoplasm)
   Genes: HMPREF0577_RS03880
   MetaNetX MNXR69139

24. ATP:AMP Phosphotransferase Ec:2.7.4.11
   ATP + dAMP(2-) <=> ADP + dADP  (cytoplasm)
   Genes: HMPREF0577_RS07150
   MetaNetX MNXR68634

25. Nucleoside-Diphosphate Kinase (ATP:GDP), EC 2.7.4.6
   ATP + GDP <=> ADP + GTP  (cytoplasm)
   Rhea 27689; KEGG R00330; MetaNetX MNXR96119

26. Purine-Nucleoside Phosphorylase (Adenosine), EC 2.4.2.1
   Adenosine + hydrogenphosphate <=> Adenine + alpha-D-Ribose 1-phosphate  (cytoplasm)
   Genes: HMPREF0577_RS04955 or HMPREF0577_RS03475
   Rhea 27645; KEGG R01561; MetaNetX MNXR103343

27. Purine-Nucleoside Phosphorylase (Xanthosine), EC 2.4.2.-, 2.4.2.1
   hydrogenphosphate + xanthosine <=> alpha-D-Ribose 1-phosphate + Xanthine  (cytoplasm)
   Genes: HMPREF0577_RS04955 or HMPREF0577_RS03475
   Rhea 27641; KEGG R02297; MetaNetX MNXR103349

28. Ribonucleoside-Diphosphate Reductase (ADP), EC 1.17.4.1
   ADP + Reduced thioredoxin => dADP + Water + Oxidized thioredoxin  (cytoplasm)
   Genes: HMPREF0577_RS06990 and HMPREF0577_RS08475 and (HMPREF0577_RS08485 or HMPREF0577_RS06995)
   KEGG R02017; MetaNetX MNXR104060

29. Ribonucleoside-Diphosphate Reductase (GDP), EC 1.17.4.1
   GDP + Reduced thioredoxin => dGDP + Water + Oxidized thioredoxin  (cytoplasm)
   Genes: HMPREF0577_RS06990 and HMPREF0577_RS08475 and (HMPREF0577_RS06995 or HMPREF0577_RS08485)
   KEGG R02019; MetaNetX MNXR104062

30. Ribonucleoside-Diphosphate Reductase (UDP), EC 1.17.4.1
   Reduced thioredoxin + UDP => dUDP + Water + Oxidized thioredoxin  (cytoplasm)
   Genes: HMPREF0577_RS06990 and HMPREF0577_RS08475 and (HMPREF0577_RS06995 or HMPREF0577_RS08485)
   KEGG R02018; MetaNetX MNXR104066

31. ribonucleoside-triphosphate reductase (ATP), EC 1.17.4.2
   ATP + Reduced thioredoxin => dATP + Water + Oxidized thioredoxin  (cytoplasm)
   Genes: HMPREF0577_RS09480
   KEGG R02014; MetaNetX MNXR104070

32. ribonucleoside-triphosphate reductase (GTP), EC 1.17.4.2
   GTP + Reduced thioredoxin => dGTP + Water + Oxidized thioredoxin  (cytoplasm)
   Genes: HMPREF0577_RS09480
   KEGG R02020; MetaNetX MNXR104073

33. Thymidylate Synthase, EC 2.1.1.45
   dUMP + 5,10-Methylenetetrahydrofolate => 7,8-Dihydrofolate + dTMP  (cytoplasm)
   Genes: HMPREF0577_RS05170
   KEGG R02101; MetaNetX MNXR104889

34. DTMP Kinase, EC 2.7.4.12, 2.7.4.13, 2.7.4.9
   ATP + dTMP => ADP + dTDP  (cytoplasm)
   Genes: HMPREF0577_RS09855
   Rhea 13520; KEGG R02094; MetaNetX MNXR97804

35. Nucleoside-Diphosphate Kinase (ATP:dTDP), EC 2.7.4.6
   ATP + dTDP <=> ADP + dTTP  (cytoplasm)
   Rhea 27685; KEGG R02093; MetaNetX MNXR101937

36. uridylate kinase (UMP), EC 2.7.4.22
   ATP + UMP => ADP + UDP  (cytoplasm)

Genes: HMPREF0577_RS07150, HMPREF0577_RS08615, HMPREF0577_RS04800, HMPREF0577_RS09620, HMPREF0577_RS03530, HMPREF0577_RS00320, HMPREF0577_RS08325, HMPREF0577_RS03880, HMPREF0577_RS09855, HMPREF0577_RS04955, HMPREF0577_RS03475, HMPREF0577_RS06560, HMPREF0577_RS02470, HMPREF0577_RS06990, HMPREF0577_RS08475, HMPREF0577_RS08485, HMPREF0577_RS06995, HMPREF0577_RS09480, HMPREF0577_RS05170